Sphingolipid metabolism in Salmonella enterica subsp enterica serovar Enteritidis str CHS4
Subsystem of AGORA2 Salmonella enterica subsp enterica serovar Enteritidis str CHS4, a genome-scale metabolic model of Salmonella enterica subsp enterica serovar Enteritidis str CHS4, version 2.01. It holds 8 reactions and 7 genes.

1. N-Acetyl-D-galactosaminyl-(N-acetylneuraminyl)-D-galactosyl-D-glucosylceramide Hydrolase (AGAGGCERH)
   N-Acetyl-D-galactosaminyl-1,4-beta-N-acetylneuraminyl-2,3-alpha-D- galactosyl-1,4-beta-D-glucosylceramide + Water ⇌ N-acetylneuraminate + GA2  (cytosol)
   Genes: WP_000871548.1 or SEEECHS4_RS42015

2. (N-Acetylneuraminyl)-D-galactosyl-D-glucosylceramide hydrolase (DGALGCH)
   beta-D-Galactosyl-1,4-beta-D-glucosylceramide + N-acetylneuraminate ⇌ alpha-N-acetylneuraminosyl-(2->3)-beta-D-galactosyl-(1->4)-beta-D-glucosylceramide(1-) + Water  (cytosol)
   Genes: SEEECHS4_RS42015 or WP_000871548.1

3. Sialidase, Cytosol (Neu2) (NEU21)
   N-acetylneuraminosyl-D-galactosyl-N-acetyl-D-galactosaminyl-(N-acetylneuraminosyl)-D-galactosyl-D-glucosylceramide dianion + Water → N-acetylneuraminate + ganglioside GM1  (cytosol)
   Genes: SEEECHS4_RS42015 or WP_000871548.1

4. Serine C-Palmitoyltransferase (SERPT), EC 2.3.1.50
   proton + Palmitoyl-CoA (n-C16:0CoA) + L-serine → (2S)-1-hydroxy-3-oxooctadecan-2-aminium + Carbon dioxide + Coenzyme A  (cytosol)
   Genes: WP_000149710.1

5. S-Adenosyl-L-Methionine:Methylethanolamine Phosphate N-Methyltransferase (r0788), EC 2.1.1.103
   N-methylethanolaminium phosphate(1-) + S-Adenosyl-L-methionine ⇌ Phosphodimethylethanolamine + S-Adenosyl-L-homocysteine + 2 proton  (cytosol)
   Genes: WP_000138962.1

6. S-Adenosyl-L-Methionine:Phosphodimethylethanolamine N-Methyltransferase (r0789), EC 2.1.1.103
   Phosphodimethylethanolamine + S-Adenosyl-L-methionine ⇌ S-Adenosyl-L-homocysteine + choline phosphate(1-)  (cytosol)
   Genes: WP_000138962.1

7. Sphingomyelin Phosphodiesterase (HMR_0795), EC 3.1.4.12
   Water + sphingomyelin betaine → choline phosphate(1-) + N-acylsphingosine + proton  (cytosol)
   Genes: SEEECHS4_RS43265 or WP_000589390.1

8. Sphingomyelin Synthase (Homo Sapiens) (SMS)
   N-acylsphingosine + Phosphatidylcholine → diglyceride + sphingomyelin betaine  (cytosol)
   Genes: WP_000458887.1